Cutin, suberine and wax biosynthesis in Toxoplasma gondii ME49
Subsystem of Model Exported from COBRA Toolbox (BioSystemsUM/merlinv4_paper), a genome-scale metabolic model of Toxoplasma gondii ME49. It holds 14 reactions and 11 genes.

reaction | equation | compartment | EC | gene rule | PMID
R09451: Hexadecanoic acid:fatty acid omega-hydroxylase | Oxygen + Hexadecanoic acid + [Reduced NADPH---hemoprotein reductase] <-> H2O + [Oxidized NADPH---hemoprotein reductase] + 16-Hydroxypalmitate | unknownCompartment1 | - | TGME49_315770 | -
R09448 | 16-Hydroxypalmitate <-> 16-Oxopalmitate | unknownCompartment1 | - | TGME49_313950 or TGME49_213340 or TGME49_244850 or TGME49_253150 or TGME49_243655 or TGME49_253120 | -
R09460: 16-hydroxypalmitate,NADPH:oxygen oxidoreductase (10-hydroxylating) | NADPH + Oxygen + H+ + 16-Hydroxypalmitate -> H2O + NADP+ + 10,16-Dihydroxyhexadecanoic acid | unknownCompartment1 | - | TGME49_315770 | -
R09452: (9Z)-Octadecenoic acid,[reduced NADPH---hemoprotein reductase]:oxygen oxidoreductase (omega-hydroxylating) | Oxygen + (9Z)-Octadecenoic acid + [Reduced NADPH---hemoprotein reductase] -> H2O + [Oxidized NADPH---hemoprotein reductase] + 18-Hydroxyoleate | unknownCompartment1 | - | TGME49_315770 | -
R09455 | 18-Hydroxyoleate -> 18-Oxooleate | unknownCompartment1 | - | TGME49_313950 or TGME49_213340 or TGME49_244850 or TGME49_253150 or TGME49_243655 or TGME49_253120 | -
R09463: 18-hydroxyoleate:lipid-hydroperoxide oxidoreductase (9,10-epoxidising) | Lipid hydroperoxide + 18-Hydroxyoleate -> Alcohol + 9,10-Epoxy-18-hydroxystearate | unknownCompartment1 | - | TGME49_260670 or TGME49_249240 or TGME49_220140 | -
R09454: docosanoate,NADPH:oxygen oxidoreductase (22-hydroxylating) | NADPH + Oxygen + H+ + Docosanoic acid -> H2O + NADP+ + 22-Hydroxydocosanoate | unknownCompartment1 | - | TGME49_315770 | -
R09456 | 22-Hydroxydocosanoate -> 22-Oxodocosanoate | unknownCompartment1 | - | TGME49_313950 or TGME49_213340 or TGME49_244850 or TGME49_253150 or TGME49_243655 or TGME49_253120 | -
R09461: 9,10-dihydroxystearate,NADPH:oxygen oxidoreductase (18-hydroxylating) | NADPH + Oxygen + H+ + 9,10-Dihydroxystearate -> H2O + NADP+ + 9,10,18-Trihydroxystearate | unknownCompartment1 | - | TGME49_315770 | -
R09462: oleate:lipid-hydroperoxide oxidoreductase (9,10-epoxidising) | (9Z)-Octadecenoic acid + Lipid hydroperoxide -> Alcohol + cis-9,10-Epoxystearic acid | unknownCompartment1 | - | TGME49_260670 or TGME49_249240 or TGME49_220140 | -
R09453: cis-9,10-epoxystearate,NADPH:oxygen oxidoreductase (18-hydroxylating) | NADPH + Oxygen + H+ + cis-9,10-Epoxystearic acid -> H2O + NADP+ + 9,10-Epoxy-18-hydroxystearate | unknownCompartment1 | - | TGME49_315770 | -
R09467 | Alkane <-> Secondary alcohol | unknownCompartment1 | - | TGME49_315770 | -
R09468 | Secondary alcohol <-> Ketone | unknownCompartment1 | - | TGME49_315770 | -
R09470: long-chain-primary-alcohol:NADP+ oxidoreductase (CoA-acylating) | 2 NADPH + 2 H+ + Long-chain acyl-CoA -> 2 NADP+ + CoA + Primary alcohol | unknownCompartment1 | - | TGME49_203580 | -